Lachnobacterium_bovis_NK4B19_[LacbovNK4B19_FD]-draft (thh32/MiMiC2): fatty acid salvage
Organism: Lachnobacterium bovis NK4B19
92 reactions and 3 genes.

- ATP + CoA + Butyrate => PPi + H+ + AMP + Butyryl-CoA in the cytosol. Butanoate:CoA ligase (AMP-forming) (EC 6.2.1.3), no gene assigned.
- Acetyl-CoA + Butyryl-CoA <=> CoA + 3-Oxohexanoyl-CoA in the cytosol. butanoyl-CoA:acetyl-CoA C-butanoyltransferase (EC 2.3.1.16), encoded by scaffold00006_21647_20463.
- NAD + (S)-Hydroxyhexanoyl-CoA <=> H+ + NADH + 3-Oxohexanoyl-CoA in the cytosol. (S)-Hydroxyhexanoyl-CoA:NAD+ oxidoreductase (EC 1.1.1.35), encoded by scaffold00006_20334_19495.
- ATP + CoA + Palmitate => PPi + H+ + AMP + Palmitoyl-CoA in the cytosol. Palmitate:CoA ligase (AMP-forming) (EC 6.2.1.3), no gene assigned.
- NAD + (S)-3-Hydroxybutyryl-CoA <=> H+ + NADH + Acetoacetyl-CoA in the cytosol. (S)-3-Hydroxybutanoyl-CoA:NAD+ oxidoreductase (EC 1.1.1.35), encoded by scaffold00006_20334_19495.
- 3-Hydroxypropanoyl-CoA <=> H2O + Acrylyl-CoA in the cytosol. 3-Hydroxypropionyl-CoA hydro-lyase (EC 4.2.1.17), encoded by scaffold00006_20334_19495 and scaffold00029_26663_27433.
- 3-Hydroxyisovaleryl-CoA <=> H2O + H+ + Dimethylacryloyl-CoA in the cytosol. 3-Hydroxyisopentyl-CoA hydro-lyase (EC 4.2.1.17), encoded by scaffold00006_20334_19495 and scaffold00029_26663_27433.
- CoA + 5-Methyl-3-oxo-4-hexenoyl-CoA <=> H+ + Acetyl-CoA + Dimethylacryloyl-CoA in the cytosol. 3-methylcrotonyl-CoA:acetyl-CoA C-acyltransferase (EC 2.3.1.16), encoded by scaffold00006_21647_20463.
- Acetyl-CoA + Propionyl-CoA <=> CoA + 2-Methylacetoacetyl-CoA in the cytosol. acetyl-CoA:propanoyl-CoA 2-C-acetyltransferase (EC 2.3.1.16), encoded by scaffold00006_21647_20463.
- Acetyl-CoA + Octanoyl-CoA <=> CoA + 3-Oxodecanoyl-CoA in the cytosol. Octanoyl-CoA:acetyl-CoA C-acyltransferase (EC 2.3.1.16), encoded by scaffold00006_21647_20463.
- NAD + (S)-Hydroxydecanoyl-CoA <=> H+ + NADH + 3-Oxodecanoyl-CoA in the cytosol. (S)-Hydroxydecanoyl-CoA:NAD+ oxidoreductase (EC 1.1.1.35), encoded by scaffold00006_20334_19495.
- Acetyl-CoA + Myristoyl-CoA <=> CoA + 3-Oxopalmitoyl-CoA in the cytosol. myristoyl-CoA:acetylCoA C-myristoyltransferase (EC 2.3.1.16), encoded by scaffold00006_21647_20463.
- NAD + (S)-3-Hydroxyhexadecanoyl-CoA <=> H+ + NADH + 3-Oxopalmitoyl-CoA in the cytosol. (S)-3-Hydroxyhexadecanoyl-CoA:NAD+ oxidoreductase (EC 1.1.1.35), encoded by scaffold00006_20334_19495.
- Acetyl-CoA + Decanoyl-CoA <=> CoA + 3-Oxododecanoyl-CoA in the cytosol. Decanoyl-CoA:acetyl-CoA C-acyltransferase (EC 2.3.1.16), encoded by scaffold00006_21647_20463.
- NAD + (S)-3-Hydroxydodecanoyl-CoA <=> H+ + NADH + 3-Oxododecanoyl-CoA in the cytosol. (S)-3-Hydroxydodecanoyl-CoA:NAD+ oxidoreductase (EC 1.1.1.35), encoded by scaffold00006_20334_19495.
- Acetyl-CoA + Hexanoyl-CoA <=> CoA + 3-Oxooctanoyl-CoA in the cytosol. Hexanoyl-CoA:acetyl-CoA C-acyltransferase (EC 2.3.1.16), encoded by scaffold00006_21647_20463.
- NAD + (S)-Hydroxyoctanoyl-CoA <=> H+ + NADH + 3-Oxooctanoyl-CoA in the cytosol. (S)-Hydroxyoctanoyl-CoA:NAD+ oxidoreductase (EC 1.1.1.35), encoded by scaffold00006_20334_19495.
- CoA + Benzoyl acetyl-CoA <=> H+ + Acetyl-CoA + Benzoyl-CoA in the cytosol. rxn03796 (EC 2.3.1.16), encoded by scaffold00006_21647_20463.
- Acetyl-CoA + Acyl-CoA <=> CoA + 3-Oxoacyl-CoA in the cytosol. Acyl-CoA:acetyl-CoA C-acyltransferase (EC 2.3.1.16), encoded by scaffold00006_21647_20463.
- NAD + (S)-3-Hydroxyacyl-CoA <=> H+ + NADH + 3-Oxoacyl-CoA in the cytosol. (3S)-3-Hydroxyacyl-CoA:NAD+ oxidoreductase (EC 1.1.1.35), encoded by scaffold00006_20334_19495.
- Acetyl-CoA + Lauroyl-CoA <=> CoA + 3-Oxotetradecanoyl-CoA in the cytosol. Lauroyl-CoA:acetyl-CoA C-acyltransferase (EC 2.3.1.16), encoded by scaffold00006_21647_20463.
- H+ + NADH + 3-Oxotetradecanoyl-CoA => NAD + (S)-3-Hydroxytetradecanoyl-CoA in the cytosol. (S)-3-Hydroxytetradecanoyl-CoA:NAD+ oxidoreductase (EC 1.1.1.35), encoded by scaffold00006_20334_19495.
- (S)-3-Hydroxytetradecanoyl-CoA <=> H2O + (2E)-Tetradecenoyl-CoA in the cytosol. (S)-3-Hydroxytetradecanoyl-CoA hydro-lyase (EC 4.2.1.17), encoded by scaffold00006_20334_19495 and scaffold00029_26663_27433.
- Acetyl-CoA + OPC6-CoA <=> CoA + 3-Oxo-OPC8-CoA in the cytosol. rxn07681 (EC 2.3.1.16), encoded by scaffold00006_21647_20463.
- NAD + 3-Hydroxy-OPC8-CoA <=> H+ + NADH + 3-Oxo-OPC8-CoA in the cytosol. rxn07680 (EC 1.1.1.35), encoded by scaffold00006_20334_19495.
- Acetyl-CoA + OPC4-CoA <=> CoA + 3-Oxo-OPC6-CoA in the cytosol. rxn07685 (EC 2.3.1.16), encoded by scaffold00006_21647_20463.
- NAD + 3-Hydroxy-OPC6-CoA <=> H+ + NADH + 3-Oxo-OPC6-CoA in the cytosol. rxn07684 (EC 1.1.1.35), encoded by scaffold00006_20334_19495.
- Acetyl-CoA + (+)-7-Isojasmonic acid CoA <=> CoA + 3-Oxo-OPC4-CoA in the cytosol. rxn07689 (EC 2.3.1.16), encoded by scaffold00006_21647_20463.
- NAD + 3-Hydroxy-OPC4-CoA <=> H+ + NADH + 3-Oxo-OPC4-CoA in the cytosol. rxn07688 (EC 1.1.1.35), encoded by scaffold00006_20334_19495.
- Acetyl-CoA + (4Z,7Z,10Z,13Z,16Z,19Z)-Docosahexaenoyl-CoA <=> CoA + (6Z,9Z,12Z,15Z,18Z,21Z)-3-Oxotetracosahexa-6,9,12,15,18,21-enoyl-CoA in the cytosol. rxn07727 (EC 2.3.1.16), encoded by scaffold00006_21647_20463.
- Acetyl-CoA + (4Z,7Z,10Z,13Z,16Z)-Docosapentaenoyl-CoA <=> CoA + (6Z,9Z,12Z,15Z,18Z)-3-Oxotetracosapenta-6,9,12,15,18-enoyl-CoA in the cytosol. rxn07743 (EC 2.3.1.16), encoded by scaffold00006_21647_20463.
- CoA + 7-Methyl-3-oxo-6-octenoyl-CoA <=> Acetyl-CoA + 5-Methylhex-4-enoyl-CoA in the cytosol. 7-methyl-3-oxo-6-octenoyl-CoA:acetyl-CoA C-acyltransferase (EC 2.3.1.16), encoded by scaffold00006_21647_20463.
- (S)-3-Hydroxydodecanoyl-CoA <=> H2O + (2E)-Dodecenoyl-CoA in the cytosol. (S)-3-Hydroxydodecanoyl-CoA hydro-lyase (EC 4.2.1.17), encoded by scaffold00006_20334_19495 and scaffold00029_26663_27433.
- 2-methyl-3-hydroxy-butyryl-CoA <=> H2O + Tiglyl-CoA in the cytosol. (2S,3S)-3-Hydroxy-2-methylbutanoyl-CoA hydro-liase (EC 4.2.1.17), encoded by scaffold00006_20334_19495 and scaffold00029_26663_27433.
- H2O + H+ + Tiglyl-CoA <=> 3-Hydroxy-2-methyl-butyryl-CoA in the cytosol. Enoyl-CoA-hydratase-1 (EC 4.2.1.17), encoded by scaffold00006_20334_19495 and scaffold00029_26663_27433.
- H2O + Methacrylyl-CoA <=> (S)-3-Hydroxyisobutyryl-CoA in the cytosol. (S)-3-Hydroxyisobutyryl-CoA hydro-lyase (EC 4.2.1.17), encoded by scaffold00006_20334_19495 and scaffold00029_26663_27433.
- (S)-3-Hydroxyhexadecanoyl-CoA <=> H2O + (2E)-Hexadecenoyl-CoA in the cytosol. (S)-3-Hydroxyhexadecanoyl-CoA hydro-lyase (EC 4.2.1.17), encoded by scaffold00006_20334_19495 and scaffold00029_26663_27433.
- (S)-Hydroxydecanoyl-CoA <=> H2O + (2E)-Decenoyl-CoA in the cytosol. (S)-Hydroxydecanoyl-CoA hydro-lyase (EC 4.2.1.17), encoded by scaffold00006_20334_19495 and scaffold00029_26663_27433.
- (S)-Hydroxyoctanoyl-CoA <=> H2O + (2E)-Octenoyl-CoA in the cytosol. (S)-Hydroxyoctanoyl-CoA hydro-lyase (EC 4.2.1.17), encoded by scaffold00006_20334_19495 and scaffold00029_26663_27433.
- (S)-Hydroxyhexanoyl-CoA <=> H2O + (2E)-Hexenoyl-CoA in the cytosol. (S)-Hydroxyhexanoyl-CoA hydro-lyase (EC 4.2.1.17), encoded by scaffold00006_20334_19495 and scaffold00029_26663_27433.
- NAD + 3alpha,7alpha,24-Trihydroxy-5beta-cholestanoyl-CoA <=> H+ + NADH + 3alpha,7alpha-Dihydroxy-5beta-24-oxocholestanoyl-CoA in the cytosol. 3alpha,7alpha,24-trihydroxy-5beta-cholestanoyl-CoA:NAD+ oxidoreductase (EC 1.1.1.35), encoded by scaffold00006_20334_19495.
- CoA + 3alpha,7alpha-Dihydroxy-5beta-24-oxocholestanoyl-CoA => Propionyl-CoA + Chenodeoxyglycocholoyl-CoA in the cytosol. acetyl-CoA C-acyltransferase, putative / 3-ketoacyl-CoA thiolase, putative (EC 2.3.1.16), encoded by scaffold00006_21647_20463.
- NAD + 3alpha,7alpha,12alpha,24-Tetrahydroxy-5beta-cholestanoyl-CoA <=> H+ + NADH + 3alpha,7alpha,12alpha-Trihydroxy-5beta-24-oxocholestanoyl-CoA in the cytosol. 3alpha,7alpha,12alpha,24-tetrahydroxy-5beta-cholestanoyl-CoA:NAD+ oxidoreductase (EC 1.1.1.35), encoded by scaffold00006_20334_19495.
- NAD + (24R,25R)-3alpha,7alpha,12alpha,24-Tetrahydroxy-5beta-cholestan-26- oyl-CoA <=> H+ + NADH + 3alpha,7alpha,12alpha-Trihydroxy-5beta-24-oxocholestanoyl-CoA in the cytosol. 3alpha,7alpha,12alpha,24-tetrahydroxy-5beta-cholestanoyl-CoA:NAD+ oxidoreductase (EC 1.1.1.35), encoded by scaffold00006_20334_19495.
- NAD + (Hydroxymethylphenyl)succinyl-CoA <=> H+ + NADH + Benzoylsuccinyl-CoA in the cytosol. (3S)-3-Hydroxyacyl-CoA:NAD+ oxidoreductase (EC 1.1.1.35), encoded by scaffold00006_20334_19495.
- H2O + cis-2-Methyl-5-isopropylhexa-2,5-dienoyl-CoA <=> 3-Hydroxy-2,6-dimethyl-5-methylene-heptanoyl-CoA in the cytosol. cis-2-Methyl-5-isopropylhexa-2,5-dienoyl-CoA hydro-lyase (EC 4.2.1.17), encoded by scaffold00006_20334_19495 and scaffold00029_26663_27433.
- H2O + trans-2-Methyl-5-isopropylhexa-2,5-dienoyl-CoA <=> 3-Hydroxy-2,6-dimethyl-5-methylene-heptanoyl-CoA in the cytosol. trans-2-Methyl-5-isopropylhexa-2,5-dienoyl-CoA hydro-lyase (EC 4.2.1.17), encoded by scaffold00006_20334_19495 and scaffold00029_26663_27433.
- H+ + NADH + 3-Oxoadipyl-CoA => NAD + (3S)-3-Hydroxyadipyl-CoA in the cytosol. (S)-3-hydroxyacyl-CoA:NAD+ oxidoreductase (EC 1.1.1.157), encoded by scaffold00006_20334_19495.
- H2O + 5-Carboxy-2-pentenoyl-CoA <=> H+ + (3S)-3-Hydroxyadipyl-CoA in the cytosol. (3S)-3-hydroxyacyl-CoA hydro-lyase (EC 4.2.1.17), encoded by scaffold00006_20334_19495 and scaffold00029_26663_27433.
- ATP + CoA + fa1 => PPi + AMP + fa1coa in the cytosol. FACOAL140(ISO) (EC 6.2.1.3), no gene assigned.
- ATP + CoA + fa4 => PPi + AMP + fa4coa in the cytosol. FACOAL150(anteiso) (EC 6.2.1.3), no gene assigned.
- ATP + CoA + fa3 => PPi + AMP + fa3coa in the cytosol. FACOAL150(ISO) (EC 6.2.1.3), no gene assigned.
- ATP + CoA + fa6 => PPi + AMP + fa6coa in the cytosol. FACOAL160(ISO) (EC 6.2.1.3), no gene assigned.
- ATP + CoA + fa12 => PPi + AMP + fa12coa in the cytosol. FACOAL170(anteiso) (EC 6.2.1.3), no gene assigned.
- ATP + CoA + fa11 => PPi + AMP + fa11coa in the cytosol. FACOAL170(ISO) (EC 6.2.1.3), no gene assigned.
- ATP + CoA + Myristic acid => PPi + H+ + AMP + Myristoyl-CoA in the cytosol. acyl-coenzyme A ligase (EC 6.2.1.3), no gene assigned.
- (S)-3-Hydroxyacyl-CoA <=> H2O + trans-2-Enoyl-CoA in the cytosol. (3S)-3-Hydroxyacyl-CoA hydro-lyase (EC 4.2.1.17), encoded by scaffold00006_20334_19495 and scaffold00029_26663_27433.
- (R)-3-Hydroxyacyl-CoA <=> H2O + cis-2,3-Dehydroacyl-CoA in the cytosol. (3R)-3-Hydroxyacyl-CoA hydro-lyase (EC 4.2.1.17), encoded by scaffold00006_20334_19495 and scaffold00029_26663_27433.
- 3-Hydroxy-OPC8-CoA <=> H2O + trans-2-Enoyl-OPC8-CoA in the cytosol. rxn07679 (EC 4.2.1.17), encoded by scaffold00006_20334_19495 and scaffold00029_26663_27433.
- 3-Hydroxy-OPC6-CoA <=> H2O + trans-2-Enoyl-OPC6-CoA in the cytosol. rxn07683 (EC 4.2.1.17), encoded by scaffold00006_20334_19495 and scaffold00029_26663_27433.
- 3-Hydroxy-OPC4-CoA <=> H2O + trans-2-Enoyl-OPC4-CoA in the cytosol. rxn07687 (EC 4.2.1.17), encoded by scaffold00006_20334_19495 and scaffold00029_26663_27433.
- H2O + (2E)-5-Methylhexa-2,4-dienoyl-CoA <=> 3-Hydroxy-5-methylhex-4-enoyl-CoA in the cytosol. 3-hydroxy-5-methylhex-4-enoyl-CoA hydro-lyase (EC 4.2.1.17), encoded by scaffold00006_20334_19495 and scaffold00029_26663_27433.
- NAD + 3-Hydroxy-5-methylhex-4-enoyl-CoA <=> H+ + NADH + 5-Methyl-3-oxo-4-hexenoyl-CoA in the cytosol. 3-hydroxy-5-methylhex-4-enoyl-CoA:NAD+ oxidoreductase (EC 1.1.1.35), encoded by scaffold00006_20334_19495.
- (S)-3-Hydroxyoctadecanoyl-CoA <=> H2O + (2E)-Octadecenoyl-CoA in the cytosol. 3-hydroxyacyl-CoA dehydratase (3-hydroxyoctadecanoyl-CoA) (EC 4.2.1.17), encoded by scaffold00006_20334_19495 and scaffold00029_26663_27433.
- ATP [cytosol] + CoA [cytosol] + H+ [extracellular space] + Decanoate [extracellular space] => PPi [cytosol] + 2 H+ [cytosol] + AMP [cytosol] + Decanoyl-CoA [cytosol]. fatty-acid-CoA ligase (decanoate transport via vectoral Co-A coupling) (EC 6.2.1.3), no gene assigned.
- ATP [cytosol] + CoA [cytosol] + H+ [extracellular space] + ddca [extracellular space] => PPi [cytosol] + 2 H+ [cytosol] + AMP [cytosol] + Lauroyl-CoA [cytosol]. fatty-acid-CoA ligase (dodecanoate transport via vectoral Co-A coupling) (EC 6.2.1.3), no gene assigned.
- ATP [cytosol] + CoA [cytosol] + H+ [extracellular space] + Myristic acid [extracellular space] => PPi [cytosol] + 2 H+ [cytosol] + AMP [cytosol] + Myristoyl-CoA [cytosol]. fatty-acid-CoA ligase (tetradecanoate transport via vectoral Co-A coupling) (EC 6.2.1.3), no gene assigned.
- ATP [cytosol] + CoA [cytosol] + H+ [extracellular space] + tetradecenoate [extracellular space] => PPi [cytosol] + H+ [cytosol] + AMP [cytosol] + Tetradecenoyl-CoA [cytosol]. fatty-acid-CoA ligase (tetradecenoate transport via vectoral Co-A coupling) (EC 6.2.1.3), no gene assigned.
- ATP [cytosol] + CoA [cytosol] + H+ [extracellular space] + Palmitate [extracellular space] => PPi [cytosol] + 2 H+ [cytosol] + AMP [cytosol] + Palmitoyl-CoA [cytosol]. fatty-acid-CoA ligase (hexadecanoate transport via vectoral Co-A coupling) (EC 6.2.1.3), no gene assigned.
- ATP [cytosol] + CoA [cytosol] + H+ [extracellular space] + hexadecenoate [extracellular space] => PPi [cytosol] + H+ [cytosol] + AMP [cytosol] + Hexadecenoyl-CoA [cytosol]. fatty-acid-CoA ligase (hexadecenoate transport via vectoral Co-A coupling) (EC 6.2.1.3), no gene assigned.
- ATP [cytosol] + CoA [cytosol] + H+ [extracellular space] + ocdca [extracellular space] => PPi [cytosol] + 2 H+ [cytosol] + AMP [cytosol] + strcoa [cytosol]. fatty-acid-CoA ligase (octadecanoate transport via vectoral Co-A coupling) (EC 6.2.1.3), no gene assigned.
- ATP [cytosol] + CoA [cytosol] + H+ [extracellular space] + octadecenoate [extracellular space] => PPi [cytosol] + H+ [cytosol] + AMP [cytosol] + Octadecenoyl-CoA [cytosol]. fatty-acid-CoA ligase (octadecenoate transport via vectoral Co-A coupling) (EC 6.2.1.3), no gene assigned.
- ATP [cytosol] + CoA [cytosol] + H+ [extracellular space] + Hexanoate [extracellular space] => PPi [cytosol] + 2 H+ [cytosol] + AMP [cytosol] + Hexanoyl-CoA [cytosol]. fatty-acid-CoA ligase (hexanoate transport via vectoral Co-A coupling) (EC 6.2.1.3), no gene assigned.
- ATP [cytosol] + CoA [cytosol] + H+ [extracellular space] + octanoate [extracellular space] => PPi [cytosol] + 2 H+ [cytosol] + AMP [cytosol] + Octanoyl-CoA [cytosol]. fatty-acid-CoA ligase (octanoate transport via vectoral Co-A coupling) (EC 6.2.1.3), no gene assigned.
- NAD + (S)-3-Hydroxyoctadecanoyl-CoA => H+ + NADH + 3-Oxostearoyl-CoA in the cytosol. 3-hydroxyacyl-CoA dehydrogenase (3-oxooctadecanoyl-CoA) (EC 1.1.1.35), encoded by scaffold00006_20334_19495.
- CoA + 3-Oxostearoyl-CoA => H+ + Acetyl-CoA + Palmitoyl-CoA in the cytosol. 3-ketoacyl-CoA thiolase (EC 2.3.1.16), encoded by scaffold00006_21647_20463.
- ATP + CoA + octanoate => PPi + H+ + AMP + Octanoyl-CoA in the cytosol. octanoyl-CoA ligase (EC 6.2.1.3), no gene assigned.
- ATP + CoA + octadecynoate => PPi + AMP + Octadecynoyl-CoA in the cytosol. fatty-acid--CoA ligase (octadecynoate) (EC 6.2.1.3), no gene assigned.
- ATP + CoA + ocdca => PPi + H+ + AMP + strcoa in the cytosol. acyl-coenzyme A ligase (EC 6.2.1.3), no gene assigned.
- ATP + CoA + ddca => PPi + H+ + AMP + Lauroyl-CoA in the cytosol. acyl-coenzyme A ligase (EC 6.2.1.3), no gene assigned.
- ATP + CoA + Decanoate => PPi + H+ + AMP + Decanoyl-CoA in the cytosol. fatty-acid--CoA ligase (decanoate), peroxisomal (EC 6.2.1.3), no gene assigned.
- ATP + CoA + Fatty acid (Iso-C16:1) <=> PPi + H+ + AMP + Iso-C16:1 CoA in the cytosol. fatty-acid--CoA ligase (Iso-C16:1) (EC 6.2.1.3), no gene assigned.
- ATP + CoA + Fatty acid (Anteiso-C17:1) <=> PPi + H+ + AMP + Anteiso-C17:1 CoA in the cytosol. fatty-acid--CoA ligase (anteiso-C17:1) (EC 6.2.1.3), no gene assigned.
- ATP + CoA + Fatty acid (Iso-C17:1) <=> PPi + H+ + AMP + Iso-C17:1 CoA in the cytosol. fatty-acid--CoA ligase (Iso-C17:1) (EC 6.2.1.3), no gene assigned.
- ATP + CoA + fa1 => PPi + AMP + Iso-C14:0 CoA in the cytosol. fatty-acid--CoA ligase (Iso-C14:0) (EC 6.2.1.3), no gene assigned.
- ATP + CoA + fa4 => PPi + AMP + Anteiso-C15:0 CoA in the cytosol. fatty-acid--CoA ligase (anteiso-C15:0) (EC 6.2.1.3), no gene assigned.
- ATP + CoA + fa3 => PPi + AMP + Iso-C15:0 CoA in the cytosol. fatty-acid--CoA ligase (Iso-C15:0) (EC 6.2.1.3), no gene assigned.
- ATP + CoA + fa6 => PPi + AMP + Iso-C16:0 CoA in the cytosol. fatty-acid--CoA ligase (Iso-C16:0) (EC 6.2.1.3), no gene assigned.
- ATP + CoA + fa11 => PPi + AMP + Iso-C17:0 CoA in the cytosol. fatty-acid--CoA ligase (Iso-C17:0) (EC 6.2.1.3), no gene assigned.
- H2O + H+ + Methacrylyl-CoA <=> 3-Hydroxyisobutyryl-CoA in the cytosol. Enoyl-CoA hydratase (EC 4.2.1.17), encoded by scaffold00006_20334_19495 and scaffold00029_26663_27433.
- ATP + CoA + Oleate => PPi + H+ + AMP + cis-octadec-9-enoyl-coa in the cytosol. acyl coa transferase (c18:1(c9)) (EC 6.2.1.3), no gene assigned.
- NAD + (2R)-3-hydroxy-2-methylpropanoate <=> H+ + NADH + (2S)-2-methyl-3-oxopropanoate in the cytosol. 3-Hydroxy-2-methylpropanoate:NAD+ oxidoreductase (EC 1.1.1.35), encoded by scaffold00006_20334_19495.